Biosynthesis of cofactors - Rhodococcus sp. B7740 (part 1 of 2)
KEGG pathway rhb01240
Organism: Rhodococcus sp. B7740 (Prokaryotes > Bacteria > Actinomycetota > Rhodococcus)
Derived from the reference map by orthology, which does not show that the pathway is active here.
Class: Pathway map

Heme biosynthesis, bacteria, glutamyl-tRNA => coproporphyrin III => heme (module M00926, complete in this genome)
1. L-Glutamyl-tRNA(Glu) => (S)-4-Amino-5-oxopentanoate. L-Glutamyl-tRNA(Glu) + NADPH + H+ <=> (S)-4-Amino-5-oxopentanoate + tRNA(Glu) + NADP+ (R04109, EC 1.2.1.70). Catalysed by glutamyl-tRNA reductase: NY08_4748.
2. (S)-4-Amino-5-oxopentanoate => 5-Aminolevulinate. 5-Aminolevulinate <=> (S)-4-Amino-5-oxopentanoate (R02272, EC 5.4.3.8). Catalysed by glutamate-1-semialdehyde 2,1-aminomutase: NY08_4772.
3. 5-Aminolevulinate => Porphobilinogen. 2 5-Aminolevulinate <=> Porphobilinogen + 2 H2O (R00036, EC 4.2.1.24). Catalysed by porphobilinogen synthase: NY08_4752.
4. Porphobilinogen => Hydroxymethylbilane. 4 Porphobilinogen + H2O <=> Hydroxymethylbilane + 4 Ammonia (R00084, EC 2.5.1.61). Catalysed by hydroxymethylbilane synthase: NY08_4749.
5. Hydroxymethylbilane => Uroporphyrinogen III. Hydroxymethylbilane <=> Uroporphyrinogen III + H2O (R03165, EC 4.2.1.75). Catalysed by uroporphyrinogen-III synthase: NY08_1626, NY08_2504; uroporphyrinogen III methyltransferase / synthase: NY08_4751.
6. Uroporphyrinogen III => Coproporphyrinogen III. Uroporphyrinogen III <=> Coproporphyrinogen III + 4 CO2 (R03197, EC 4.1.1.37). Catalysed by uroporphyrinogen decarboxylase: NY08_1201.
7. Coproporphyrinogen III => Coproporphyrin III. Coproporphyrinogen III + 3 Oxygen <=> Coproporphyrin III + 3 Hydrogen peroxide (R04178, EC 1.3.3.15). Catalysed by protoporphyrinogen/coproporphyrinogen III oxidase: NY08_1200.
8. Coproporphyrin III => Fe-coproporphyrin III. Fe-coproporphyrin III + 2 H+ <=> Coproporphyrin III + Fe2+ (R11329, EC 4.99.1.9). Catalysed by protoporphyrin/coproporphyrin ferrochelatase: NY08_1065.
9. Fe-coproporphyrin III => Heme. Fe-coproporphyrin III + 2 Hydrogen peroxide <=> Heme + 2 CO2 + 4 H2O (R11522, EC 1.3.98.5). Catalysed by hydrogen peroxide-dependent heme synthase: NY08_1199.

Siroheme biosynthesis, glutamyl-tRNA => siroheme (module M00846, complete in this genome)
1. L-Glutamyl-tRNA(Glu) => (S)-4-Amino-5-oxopentanoate. Reaction R04109 (NY08_4748), as in step 1 of module M00926.
2. (S)-4-Amino-5-oxopentanoate => 5-Aminolevulinate. Reaction R02272 (NY08_4772), as in step 2 of module M00926.
3. 5-Aminolevulinate => Porphobilinogen. Reaction R00036 (NY08_4752), as in step 3 of module M00926.
4. Porphobilinogen => Hydroxymethylbilane. Reaction R00084 (NY08_4749), as in step 4 of module M00926.
5. Hydroxymethylbilane => Uroporphyrinogen III. Reaction R03165 (NY08_1626, NY08_2504, NY08_4751), as in step 5 of module M00926.
6. Uroporphyrinogen III => Precorrin 2. 2 S-Adenosyl-L-methionine + Uroporphyrinogen III <=> 2 S-Adenosyl-L-homocysteine + Precorrin 2 (R03194, EC 2.1.1.107). Catalysed by uroporphyrin-III C-methyltransferase / precorrin-2 dehydrogenase / sirohydrochlorin ferrochelatase: NY08_1396; uroporphyrinogen III methyltransferase / synthase: NY08_4751.
7. Precorrin 2 => Sirohydrochlorin. Precorrin 2 + NAD+ <=> Sirohydrochlorin + NADH + H+ (R03947, EC 1.3.1.76). Catalysed by uroporphyrin-III C-methyltransferase / precorrin-2 dehydrogenase / sirohydrochlorin ferrochelatase: NY08_1396.
8. Sirohydrochlorin => Siroheme. Siroheme + 2 H+ <=> Fe2+ + Sirohydrochlorin (R02864, EC 4.99.1.4). Catalysed by uroporphyrin-III C-methyltransferase / precorrin-2 dehydrogenase / sirohydrochlorin ferrochelatase: NY08_1396.

Tetrahydrofolate biosynthesis, GTP => THF (module M00126, complete in this genome)
1. GTP => Formamidopyrimidine nucleoside triphosphate. GTP + H2O <=> Formamidopyrimidine nucleoside triphosphate (R00428, EC 3.5.4.16). Catalysed by GTP cyclohydrolase IA: NY08_4404.
2. Formamidopyrimidine nucleoside triphosphate => 2,5-Diaminopyrimidine nucleoside triphosphate. Formamidopyrimidine nucleoside triphosphate + H2O <=> 2,5-Diaminopyrimidine nucleoside triphosphate + Formate (R05046, EC 3.5.4.16). Catalysed by GTP cyclohydrolase IA: NY08_4404.
3. 2,5-Diaminopyrimidine nucleoside triphosphate <=> 2,5-Diamino-6-(5'-triphosphoryl-3',4'-trihydroxy-2'-oxopentyl)-amino-4-oxopyrimidine (R05048, EC 3.5.4.16). Catalysed by GTP cyclohydrolase IA: NY08_4404.
4. 2,5-Diamino-6-(5'-triphosphoryl-3',4'-trihydroxy-2'-oxopentyl)-amino-4-oxopyrimidine => 7,8-Dihydroneopterin 3'-triphosphate. 7,8-Dihydroneopterin 3'-triphosphate + H2O <=> 2,5-Diamino-6-(5'-triphosphoryl-3',4'-trihydroxy-2'-oxopentyl)-amino-4-oxopyrimidine (R04639, EC 3.5.4.16). Catalysed by GTP cyclohydrolase IA: NY08_4404.
5. 7,8-Dihydroneopterin 3'-triphosphate => Dihydroneopterin phosphate. Reaction R04638. No gene is listed for this step.
6. Dihydroneopterin phosphate => 7,8-Dihydroneopterin. Reaction R04621. No gene is listed for this step.
Alternative to steps 5-6: 7,8-Dihydroneopterin 3'-triphosphate => 7,8-Dihydroneopterin. 7,8-Dihydroneopterin 3'-triphosphate + 3 H2O <=> 7,8-Dihydroneopterin + 3 Orthophosphate (R04620, EC 3.1.3.1). Catalysed by alkaline phosphatase D: NY08_4872, NY08_5138.
7. 7,8-Dihydroneopterin => 6-(Hydroxymethyl)-7,8-dihydropterin. 7,8-Dihydroneopterin <=> Glycolaldehyde + 6-(Hydroxymethyl)-7,8-dihydropterin (R03504, EC 4.1.2.25). Catalysed by 7,8-dihydroneopterin aldolase/epimerase/oxygenase: NY08_4406.
8. 6-(Hydroxymethyl)-7,8-dihydropterin => 6-Hydroxymethyl-7,8-dihydropterin diphosphate. ATP + 6-(Hydroxymethyl)-7,8-dihydropterin <=> AMP + 6-Hydroxymethyl-7,8-dihydropterin diphosphate (R03503, EC 2.7.6.3). Catalysed by 2-amino-4-hydroxy-6-hydroxymethyldihydropteridine diphosphokinase: NY08_4407.
9. From the product of step 7: 6-(Hydroxymethyl)-7,8-dihydropterin => Dihydropteroate. 6-(Hydroxymethyl)-7,8-dihydropterin + 4-Aminobenzoate <=> Dihydropteroate + H2O (R03066, EC 2.5.1.15). Catalysed by dihydropteroate synthase: NY08_4405, NY08_5046.
10. From the product of step 8: 6-Hydroxymethyl-7,8-dihydropterin diphosphate => Dihydropteroate. 6-Hydroxymethyl-7,8-dihydropterin diphosphate + 4-Aminobenzoate <=> Diphosphate + Dihydropteroate (R03067, EC 2.5.1.15). Catalysed by dihydropteroate synthase: NY08_4405, NY08_5046.
11. Dihydropteroate => Dihydrofolate. ATP + Dihydropteroate + L-Glutamate <=> ADP + Orthophosphate + Dihydrofolate (R02237, EC 6.3.2.12, 6.3.2.17). Catalysed by dihydrofolate synthase / folylpolyglutamate synthase: NY08_405.
12. Dihydrofolate <=> Tetrahydrofolate. Tetrahydrofolate + NAD+ <=> Dihydrofolate + NADH + H+ (R00936, EC 1.5.1.3). Catalysed by dihydrofolate reductase: NY08_2452. Alternatively: Tetrahydrofolate + NADP+ <=> Dihydrofolate + NADPH + H+ (R00939, EC 1.5.1.3). Catalysed by dihydrofolate reductase: NY08_2452.

NAD biosynthesis, aspartate => quinolinate => NAD (module M00115, complete in this genome)
1. L-Aspartate => Iminoaspartate. L-Aspartate + Oxygen <=> Iminoaspartate + Hydrogen peroxide (R00481, EC 1.4.3.16). Catalysed by L-aspartate oxidase: NY08_749.
2. Iminoaspartate => Quinolinate. Quinolinate + 2 H2O + Orthophosphate <=> Iminoaspartate + Glycerone phosphate (R04292, EC 2.5.1.72). Catalysed by quinolinate synthase: NY08_748.
3. Quinolinate => Nicotinate D-ribonucleotide. Nicotinate D-ribonucleotide + Diphosphate + CO2 <=> Quinolinate + 5-Phospho-alpha-D-ribose 1-diphosphate (R03348, EC 2.4.2.19). Catalysed by nicotinate-nucleotide pyrophosphorylase (carboxylating): NY08_750.
4. Nicotinate D-ribonucleotide => Deamino-NAD+. ATP + Nicotinate D-ribonucleotide <=> Diphosphate + Deamino-NAD+ (R03005, EC 2.7.7.18). Catalysed by nicotinate-nucleotide adenylyltransferase: NY08_437.
5. Deamino-NAD+ => NAD+. ATP + Deamino-NAD+ + Ammonia <=> AMP + Diphosphate + NAD+ (R00189, EC 6.3.1.5). Catalysed by NAD+ synthase: NY08_1564. Alternatively: ATP + Deamino-NAD+ + L-Glutamine + H2O <=> AMP + Diphosphate + NAD+ + L-Glutamate (R00257, EC 6.3.5.1). Catalysed by NAD+ synthase (glutamine-hydrolysing): NY08_622.

Pyrimidine ribonucleotide biosynthesis, UMP => UDP/UTP,CDP/CTP (module M00052, complete in this genome)
1. UMP <=> UDP. ATP + UMP <=> ADP + UDP (R00158, EC 2.7.4.22). Catalysed by uridylate kinase: NY08_1430.
2. UDP <=> UTP. ATP + UDP <=> ADP + UTP (R00156, EC 2.7.4.6). Catalysed by nucleoside-diphosphate kinase: NY08_407.
3. UTP => CTP. ATP + UTP + Ammonia <=> ADP + Orthophosphate + CTP (R00571, EC 6.3.4.2). Catalysed by CTP synthase: NY08_850. Alternatively: ATP + UTP + L-Glutamine + H2O <=> ADP + Orthophosphate + CTP + L-Glutamate (R00573, EC 6.3.4.2). Catalysed by CTP synthase: NY08_850.
4. CTP <=> CDP. ATP + CDP <=> ADP + CTP (R00570, EC 2.7.4.6). Catalysed by nucleoside-diphosphate kinase: NY08_407.

Pantothenate biosynthesis, valine/L-aspartate => pantothenate (module M00119, complete in this genome)
1. L-Valine <=> 3-Methyl-2-oxobutanoic acid. L-Valine + 2-Oxoglutarate <=> 3-Methyl-2-oxobutanoic acid + L-Glutamate (R01214, EC 2.6.1.42). Catalysed by branched-chain amino acid aminotransferase: NY08_3825, NY08_640.
2. 3-Methyl-2-oxobutanoic acid => 2-Dehydropantoate. 5,10-Methylenetetrahydrofolate + 3-Methyl-2-oxobutanoic acid + H2O <=> Tetrahydrofolate + 2-Dehydropantoate (R01226, EC 2.1.2.11). Catalysed by 3-methyl-2-oxobutanoate hydroxymethyltransferase: NY08_621.
3. 2-Dehydropantoate => (R)-Pantoate. (R)-Pantoate + NADP+ <=> 2-Dehydropantoate + NADPH + H+ (R02472, EC 1.1.1.169). Catalysed by 2-dehydropantoate 2-reductase: NY08_2219.
4. New starting compound: L-Aspartate => beta-Alanine. L-Aspartate <=> beta-Alanine + CO2 (R00489, EC 4.1.1.11). Catalysed by aspartate 1-decarboxylase: NY08_2676, NY08_4412.
5. (R)-Pantoate + beta-Alanine => Pantothenate. ATP + (R)-Pantoate + beta-Alanine <=> AMP + Diphosphate + Pantothenate (R02473, EC 6.3.2.1). Catalysed by pantoate--beta-alanine ligase: NY08_4411.

Coenzyme A biosynthesis, pantothenate => CoA (module M00120, complete in this genome)
1. Pantothenate => D-4'-Phosphopantothenate. ATP + Pantothenate <=> ADP + D-4'-Phosphopantothenate (R03018, EC 2.7.1.33). Catalysed by type I pantothenate kinase: NY08_4950; type III pantothenate kinase: NY08_4413.
2. D-4'-Phosphopantothenate => (R)-4'-Phosphopantothenoyl-L-cysteine. CTP + D-4'-Phosphopantothenate + L-Cysteine <=> CMP + Diphosphate + (R)-4'-Phosphopantothenoyl-L-cysteine (R04231, EC 6.3.2.5). Catalysed by phosphopantothenoylcysteine decarboxylase / phosphopantothenate---cysteine ligase: NY08_1126.
3. (R)-4'-Phosphopantothenoyl-L-cysteine => Pantetheine 4'-phosphate. (R)-4'-Phosphopantothenoyl-L-cysteine <=> Pantetheine 4'-phosphate + CO2 (R03269, EC 4.1.1.36). Catalysed by phosphopantothenoylcysteine decarboxylase / phosphopantothenate---cysteine ligase: NY08_1126.
4. Pantetheine 4'-phosphate => Dephospho-CoA. ATP + Pantetheine 4'-phosphate <=> Diphosphate + Dephospho-CoA (R03035, EC 2.7.7.3). Catalysed by pantetheine-phosphate adenylyltransferase: NY08_1472.
5. Dephospho-CoA => CoA. ATP + Dephospho-CoA <=> ADP + CoA (R00130, EC 2.7.1.24). Catalysed by dephospho-CoA kinase: NY08_808.

Biotin biosynthesis, pimeloyl-ACP/CoA => biotin (module M00123, complete in this genome)
1. Pimeloyl-[acyl-carrier protein] => 8-Amino-7-oxononanoate. Pimeloyl-[acyl-carrier protein] + L-Alanine <=> 8-Amino-7-oxononanoate + Acyl-carrier protein + CO2 (R10124, EC 2.3.1.47). Catalysed by 8-amino-7-oxononanoate synthase: NY08_1737, NY08_4767.
2. New starting compound: Pimeloyl-CoA => 8-Amino-7-oxononanoate. Pimeloyl-CoA + L-Alanine <=> 8-Amino-7-oxononanoate + CoA + CO2 (R03210, EC 2.3.1.47). Catalysed by 8-amino-7-oxononanoate synthase: NY08_1737, NY08_4767.
3. 8-Amino-7-oxononanoate => 7,8-Diaminononanoate. S-Adenosyl-L-methionine + 8-Amino-7-oxononanoate <=> S-Adenosyl-4-methylthio-2-oxobutanoate + 7,8-Diaminononanoate (R03231, EC 2.6.1.62). Catalysed by adenosylmethionine---8-amino-7-oxononanoate aminotransferase: NY08_4766.
4. 7,8-Diaminononanoate => Dethiobiotin. ATP + 7,8-Diaminononanoate + CO2 <=> ADP + Orthophosphate + Dethiobiotin (R03182, EC 6.3.3.3). Catalysed by dethiobiotin synthetase: NY08_4768.
5. Dethiobiotin => Biotin. Dethiobiotin + Sulfur donor + 2 S-Adenosyl-L-methionine + 2 e- + 2 H+ <=> Biotin + 2 L-Methionine + 2 5'-Deoxyadenosine (R01078, EC 2.8.1.6). Catalysed by biotin synthase: NY08_744.

Adenine ribonucleotide biosynthesis, IMP => ADP,ATP (module M00049, complete in this genome)
1. IMP => N6-(1,2-Dicarboxyethyl)-AMP. GTP + IMP + L-Aspartate <=> GDP + Orthophosphate + N6-(1,2-Dicarboxyethyl)-AMP (R01135, EC 6.3.4.4). Catalysed by adenylosuccinate synthase: NY08_4504.
2. N6-(1,2-Dicarboxyethyl)-AMP => AMP. N6-(1,2-Dicarboxyethyl)-AMP <=> Fumarate + AMP (R01083, EC 4.3.2.2). Catalysed by adenylosuccinate lyase: NY08_2689.
3. AMP => ADP. ATP + AMP <=> 2 ADP (R00127, EC 2.7.4.3). Catalysed by adenylate kinase: NY08_1884.
4. ADP => ATP. ATP + NDP <=> ADP + Nucleoside triphosphate (R00331, EC 2.7.4.6). Catalysed by nucleoside-diphosphate kinase: NY08_407.

Lipoic acid biosynthesis, plants and bacteria, octanoyl-ACP => dihydrolipoyl-E2/H (module M00881, complete in this genome)
1. Octanoyl-[acp] => [Lipoyl-carrier protein E2]-N6-octanoyl-L-lysine. Octanoyl-[acp] + Lipoyl-carrier protein E2 <=> [Lipoyl-carrier protein E2]-N6-octanoyl-L-lysine + Acyl-carrier protein (R12427, EC 2.3.1.181). Catalysed by lipoyl(octanoyl) transferase: NY08_634.
2. [Lipoyl-carrier protein E2]-N6-octanoyl-L-lysine => Enzyme N6-(dihydrolipoyl)lysine. [Lipoyl-carrier protein E2]-N6-octanoyl-L-lysine + [Fe-S] cluster scaffold protein carrying a [4Fe-4S]2+ cluster + 2 S-Adenosyl-L-methionine + 2 Reduced [2Fe-2S] ferredoxin + 8 H+ <=> Enzyme N6-(dihydrolipoyl)lysine + [Fe-S] cluster scaffold protein + 2 Hydrogen sulfide + 4 Fe2+ + 2 L-Methionine + 2 5'-Deoxyadenosine + 2 Oxidized [2Fe-2S] ferredoxin (R12423, EC 2.8.1.8). Catalysed by lipoyl synthase: NY08_633.
3. From the substrate of step 1: Octanoyl-[acp] => [Glycine cleavage system H]-N6-octanoyl-L-lysine. Octanoyl-[acp] + Glycine cleavage system H <=> [Glycine cleavage system H]-N6-octanoyl-L-lysine + Acyl-carrier protein (R12428, EC 2.3.1.181). Catalysed by lipoyl(octanoyl) transferase: NY08_634.
4. [Glycine cleavage system H]-N6-octanoyl-L-lysine => Dihydrolipoylprotein. [Glycine cleavage system H]-N6-octanoyl-L-lysine + [Fe-S] cluster scaffold protein carrying a [4Fe-4S]2+ cluster + 2 S-Adenosyl-L-methionine + 2 Reduced [2Fe-2S] ferredoxin + 8 H+ <=> Dihydrolipoylprotein + [Fe-S] cluster scaffold protein + 2 Hydrogen sulfide + 4 Fe2+ + 2 L-Methionine + 2 5'-Deoxyadenosine + 2 Oxidized [2Fe-2S] ferredoxin (R12424, EC 2.8.1.8). Catalysed by lipoyl synthase: NY08_633.

Heme biosynthesis, plants and bacteria, glutamate => heme (module M00121, partly present)
1. L-Glutamate => L-Glutamyl-tRNA(Glu). tRNA(Glu) + L-Glutamate + ATP <=> L-Glutamyl-tRNA(Glu) + Diphosphate + AMP (R05578, EC 6.1.1.17). Catalysed by glutamyl-tRNA synthetase: NY08_1496, NY08_4143.
2. L-Glutamyl-tRNA(Glu) => (S)-4-Amino-5-oxopentanoate. Reaction R04109 (NY08_4748), as in step 1 of module M00926.
3. (S)-4-Amino-5-oxopentanoate => 5-Aminolevulinate. Reaction R02272 (NY08_4772), as in step 2 of module M00926.
4. 5-Aminolevulinate => Porphobilinogen. Reaction R00036 (NY08_4752), as in step 3 of module M00926.
5. Porphobilinogen => Hydroxymethylbilane. Reaction R00084 (NY08_4749), as in step 4 of module M00926.
6. Hydroxymethylbilane => Uroporphyrinogen III. Reaction R03165 (NY08_1626, NY08_2504, NY08_4751), as in step 5 of module M00926.
7. Uroporphyrinogen III => Coproporphyrinogen III. Reaction R03197 (NY08_1201), as in step 6 of module M00926.
8. Coproporphyrinogen III => Protoporphyrinogen IX. Reaction R03220 or R06895. No gene is listed for this step.
9. Protoporphyrinogen IX => Protoporphyrin. Protoporphyrinogen IX + 3 Oxygen <=> Protoporphyrin + 3 Hydrogen peroxide (R03222, EC 1.3.3.4). Catalysed by protoporphyrinogen/coproporphyrinogen III oxidase: NY08_1200. Alternatively: Protoporphyrinogen IX + 3 Quinone <=> Protoporphyrin + 3 Hydroquinone (R09489, EC 1.3.5.3). Catalysed by menaquinone-dependent protoporphyrinogen oxidase: NY08_2933, NY08_2936.
10. Protoporphyrin => Heme. Protoporphyrin + Fe2+ <=> Heme + 2 H+ (R00310, EC 4.98.1.1). Catalysed by protoporphyrin/coproporphyrin ferrochelatase: NY08_1065.

Cobalamin biosynthesis, aerobic, uroporphyrinogen III => precorrin 2 => cobyrinate a,c-diamide (module M00925, partly present)
1. Uroporphyrinogen III => Precorrin 2. Reaction R03194 (NY08_1396, NY08_4751), as in step 6 of module M00846.
2. Precorrin 2 => Precorrin 3A. S-Adenosyl-L-methionine + Precorrin 2 <=> S-Adenosyl-L-homocysteine + Precorrin 3A + H+ (R03948, EC 2.1.1.130). Catalysed by precorrin-2 C20-methyltransferase / precorrin-3B C17-methyltransferase: NY08_992.
3. Precorrin 3A => Precorrin 3B. Precorrin 3A + Oxygen + NADH + H+ <=> Precorrin 3B + NAD+ + H2O (R05217, EC 1.14.13.83). Catalysed by precorrin-3B synthase: NY08_990.
4. Precorrin 3B => Precorrin 4. S-Adenosyl-L-methionine + Precorrin 3B <=> S-Adenosyl-L-homocysteine + Precorrin 4 (R05180, EC 2.1.1.131). Catalysed by precorrin-2 C20-methyltransferase / precorrin-3B C17-methyltransferase: NY08_992.
5. Precorrin 4 => Precorrin 5. Reaction R05181. No gene is listed for this step.
6. Precorrin 5 => Precorrin 6X. Precorrin 6X + Acetate + S-Adenosyl-L-homocysteine <=> Precorrin 5 + S-Adenosyl-L-methionine + H2O (R05219, EC 2.1.1.152). Catalysed by precorrin-6A synthase: NY08_3904.
7. Precorrin 6X => Precorrin 6Y. Precorrin 6Y + NADP+ <=> Precorrin 6X + NADPH + H+ (R05150, EC 1.3.1.54). Catalysed by precorrin-6A/cobalt-precorrin-6A reductase: NY08_993.
8. Precorrin 6Y => Precorrin 8X. 2 S-Adenosyl-L-methionine + Precorrin 6Y <=> 2 S-Adenosyl-L-homocysteine + Precorrin 8X + CO2 (R05149, EC 2.1.1.132). Catalysed by precorrin-6B C5,15-methyltransferase / cobalt-precorrin-6B C5,C15-methyltransferase: NY08_994.
9. Precorrin 8X <=> Hydrogenobyrinate (R05177, EC 5.4.99.61). Catalysed by precorrin-8X/cobalt-precorrin-8 methylmutase: NY08_991.
10. Hydrogenobyrinate => Hydrogenobyrinate a,c diamide. Hydrogenobyrinate + 2 L-Glutamine + 2 ATP + 2 H2O <=> Hydrogenobyrinate a,c diamide + 2 Orthophosphate + 2 L-Glutamate + 2 ADP (R05224, EC 6.3.5.9). Catalysed by cobyrinic acid a,c-diamide synthase: NY08_1401.
11. Hydrogenobyrinate a,c diamide => Cob(II)yrinate a,c diamide. Hydrogenobyrinate a,c diamide + Cobalt ion + ATP + H2O <=> Cob(II)yrinate a,c diamide + Orthophosphate + ADP + H+ (R05227, EC 6.6.1.2). Catalysed by cobaltochelatase CobN: NY08_989.

Riboflavin biosynthesis, plants and bacteria, GTP => riboflavin/FMN/FAD (module M00125, partly present)
1. GTP => 2,5-Diamino-6-(5-phospho-D-ribosylamino)pyrimidin-4(3H)-one. GTP + 4 H2O <=> Formate + 2,5-Diamino-6-(5-phospho-D-ribosylamino)pyrimidin-4(3H)-one + 2 Orthophosphate (R00425, EC 3.5.4.25). Catalysed by 3,4-dihydroxy 2-butanone 4-phosphate synthase / GTP cyclohydrolase II: NY08_1114, NY08_5229.
2. 2,5-Diamino-6-(5-phospho-D-ribosylamino)pyrimidin-4(3H)-one => 5-Amino-6-(5'-phosphoribosylamino)uracil. 2,5-Diamino-6-(5-phospho-D-ribosylamino)pyrimidin-4(3H)-one + H2O <=> 5-Amino-6-(5'-phosphoribosylamino)uracil + Ammonia (R03459, EC 3.5.4.26). Catalysed by diaminohydroxyphosphoribosylaminopyrimidine deaminase / 5-amino-6-(5-phosphoribosylamino)uracil reductase: NY08_1116.
3. 5-Amino-6-(5'-phosphoribosylamino)uracil => 5-Amino-6-(5'-phospho-D-ribitylamino)uracil. 5-Amino-6-(5'-phospho-D-ribitylamino)uracil + NADP+ <=> 5-Amino-6-(5'-phosphoribosylamino)uracil + NADPH + H+ (R03458, EC 1.1.1.193). Catalysed by diaminohydroxyphosphoribosylaminopyrimidine deaminase / 5-amino-6-(5-phosphoribosylamino)uracil reductase: NY08_1116.
4. 5-Amino-6-(5'-phospho-D-ribitylamino)uracil => 5-Amino-6-(1-D-ribitylamino)uracil. Reaction R07280. No gene is listed for this step.
5. New starting compound: D-Ribulose 5-phosphate => L-3,4-Dihydroxybutan-2-one 4-phosphate. D-Ribulose 5-phosphate <=> L-3,4-Dihydroxybutan-2-one 4-phosphate + Formate (R07281, EC 4.1.99.12). Catalysed by 3,4-dihydroxy 2-butanone 4-phosphate synthase / GTP cyclohydrolase II: NY08_1114, NY08_5229.
6. 5-Amino-6-(1-D-ribitylamino)uracil + L-3,4-Dihydroxybutan-2-one 4-phosphate => 6,7-Dimethyl-8-(D-ribityl)lumazine. 5-Amino-6-(1-D-ribitylamino)uracil + L-3,4-Dihydroxybutan-2-one 4-phosphate <=> 6,7-Dimethyl-8-(D-ribityl)lumazine + 2 H2O + Orthophosphate (R04457, EC 2.5.1.78). Catalysed by 6,7-dimethyl-8-ribityllumazine synthase: NY08_1113, NY08_5035.
7. 6,7-Dimethyl-8-(D-ribityl)lumazine => Riboflavin. 2 6,7-Dimethyl-8-(D-ribityl)lumazine <=> Riboflavin + 5-Amino-6-(1-D-ribitylamino)uracil (R00066, EC 2.5.1.9). Catalysed by riboflavin synthase: NY08_1115.
8. Riboflavin => FMN. ATP + Riboflavin <=> ADP + FMN (R00549, EC 2.7.1.26). Catalysed by riboflavin kinase / FMN adenylyltransferase: NY08_1365.
9. FMN => FAD. ATP + FMN <=> Diphosphate + FAD (R00161, EC 2.7.7.2). Catalysed by riboflavin kinase / FMN adenylyltransferase: NY08_1365.

Cobalamin biosynthesis, cobyrinate a,c-diamide => cobalamin (module M00122, partly present)
1. Cob(II)yrinate a,c diamide => Adenosyl cobyrinate a,c diamide. 2 ATP + 2 Cob(II)yrinate a,c diamide + [Reduced NADPH---hemoprotein reductase] <=> 2 Triphosphate + 2 Adenosyl cobyrinate a,c diamide + [Oxidized NADPH---hemoprotein reductase] (R12184, EC 2.5.1.17). Catalysed by cob(I)alamin adenosyltransferase: NY08_265; cob(I)alamin adenosyltransferase: NY08_1402.
2. Adenosyl cobyrinate a,c diamide => Adenosyl cobyrinate hexaamide. Adenosyl cobyrinate a,c diamide + 4 L-Glutamine + 4 ATP + 4 H2O <=> Adenosyl cobyrinate hexaamide + 4 L-Glutamate + 4 Orthophosphate + 4 ADP (R05225, EC 6.3.5.10). Catalysed by adenosylcobyric acid synthase: NY08_1412.
3. Adenosyl cobyrinate hexaamide => Adenosyl cobinamide. Reaction R07302. No gene is listed for this step.
4. Adenosyl cobinamide => Adenosyl cobinamide phosphate. Adenosyl cobinamide + ATP <=> Adenosyl cobinamide phosphate + ADP (R05221, EC 2.7.1.156). Catalysed by adenosylcobinamide kinase / adenosylcobinamide-phosphate guanylyltransferase: NY08_643. Alternatively: Adenosyl cobinamide + GTP <=> Adenosyl cobinamide phosphate + GDP (R06558, EC 2.7.1.156). Catalysed by adenosylcobinamide kinase / adenosylcobinamide-phosphate guanylyltransferase: NY08_643.
5. Adenosyl cobinamide phosphate => Adenosine-GDP-cobinamide. Adenosyl cobinamide phosphate + GTP <=> Adenosine-GDP-cobinamide + Diphosphate (R05222, EC 2.7.7.62). Catalysed by adenosylcobinamide kinase / adenosylcobinamide-phosphate guanylyltransferase: NY08_643.
6. New starting compound: Dimethylbenzimidazole => N1-(5-Phospho-alpha-D-ribosyl)-5,6-dimethylbenzimidazole. Nicotinate D-ribonucleotide + Dimethylbenzimidazole <=> Nicotinate + N1-(5-Phospho-alpha-D-ribosyl)-5,6-dimethylbenzimidazole + H+ (R04148, EC 2.4.2.21). Catalysed by nicotinate-nucleotide--dimethylbenzimidazole phosphoribosyltransferase: NY08_642.
7. N1-(5-Phospho-alpha-D-ribosyl)-5,6-dimethylbenzimidazole => alpha-Ribazole. N1-(5-Phospho-alpha-D-ribosyl)-5,6-dimethylbenzimidazole + H2O <=> alpha-Ribazole + Orthophosphate (R04594, EC 3.1.3.73). Catalysed by ribonuclease H / adenosylcobalamin/alpha-ribazole phosphatase: NY08_610.
8. Adenosine-GDP-cobinamide + alpha-Ribazole => Cobamide coenzyme. Cobamide coenzyme + GMP <=> Adenosine-GDP-cobinamide + alpha-Ribazole (R05223, EC 2.7.8.26). Catalysed by adenosylcobinamide-GDP ribazoletransferase: NY08_641.

Menaquinone biosynthesis, chorismate (+ polyprenyl-PP) => menaquinol (module M00116, partly present)
1. Chorismate <=> Isochorismate. Reaction R01717. No gene is listed for this step.
